GLUTATHIONE METABOLISM in an organism or community that the file does not name
Subsystem of reduced_model_S16 (LewisLabUCSD/iCHO3K), a genome-scale metabolic model of an organism or community that the file does not name. It holds 16 reactions and 20 genes.

- h2o + o2 + s-sulfanylglutathione -> H+ + reduced glutathione + sulfurous acid in the mitochondrion. persulfide dioxygenase, encoded by Ethe1.
- 2 reduced glutathione + 3 hydrogen peroxide -> 4 h2o + o2 + oxidized glutathione in the mitochondrion. glutathione peroxidase and catalase, mitochondria, encoded by Gpx4.
- NAD+ + 2 reduced glutathione <-> H+ + NADH + oxidized glutathione in the mitochondrion. glutathione:NAD+ oxidoreductase Glutamate metabolism EC:1.8.1.7, encoded by Gsr.
- 2 reduced glutathione + hydrogen peroxide -> 2 h2o + oxidized glutathione in the mitochondrion. glutathione peroxidase, mitochondria (EC 1.11.1.9), encoded by Gpx4 or Prdx3 or Gpx1.
- hydrogen peroxide + 2 reduced glutathione -> 2 h2o + oxidized glutathione in the extracellular space. glutathione peroxidase (e) (EC 1.11.1.9), encoded by Gpx3 or Gpx6 or Gpx7 or Gpx2 or Gpx1.
- h2o + reduced glutathione <-> cys gly c5h10n2o3s + l-glutamate(1-) in the extracellular space. gamma-glutamyltranspeptidase Glutathione metabolism EC:3.4.11.4, encoded by (Ggt5 or Ggt1 or Ggt1 or Ggt7 or Ggt6) or ((Ggt5 or Ggt1 or Ggt1 or Ggt7 or Ggt6) and Ggt1).
- h2o + cys gly c5h10n2o3s -> glycine + l-cysteine in the cytosol. alanyl aminopeptidase (cys-gly) (EC 3.4.11.1, 3.4.11.2, 3.4.11.23), encoded by Anpep.
- atp c10h12n5o13p3 + l-glutamate(1-) + l-cysteine -> H+ + phosphate + adp c10h12n5o10p2 + gamma-l-glutamyl-l-cysteine in the cytosol. Gamma-glutamylcysteine synthetase (EC 6.3.2.2), encoded by Gclc and Gclm.
- atp c10h12n5o13p3 + glycine + gamma-l-glutamyl-l-cysteine -> H+ + reduced glutathione + phosphate + adp c10h12n5o10p2 in the cytosol. glutathione synthetase (EC 6.3.2.3), encoded by Gss.
- hydrogen peroxide + 2 reduced glutathione -> 2 h2o + oxidized glutathione in the cytosol. glutathione peroxidase, encoded by Gpx2 or Gpx1 or Gpx4 or Gpx7.
- NAD+ + 2 reduced glutathione <-> H+ + NADH + oxidized glutathione in the cytosol. glutathione:NAD+ oxidoreductase Glutamate metabolism EC:1.8.1.7, encoded by Gsr.
- 3 hydrogen peroxide + 2 reduced glutathione -> 4 h2o + o2 + oxidized glutathione in the cytosol. glutathione peroxidase and catalase, encoded by Gpx2 or Gpx1 or Gpx4 or Gpx7 or Cat.
- l-alanine [cytosol] + reduced glutathione [cytosol] -> cys gly c5h10n2o3s [extracellular space] + 5 l glutamyl l alanine c8h13n2o5 [extracellular space]. g-glutamyltransferase (e), encoded by Ggt1.
- 5 l glutamyl l alanine c8h13n2o5 [extracellular space] -> l-alanine [cytosol] + 5-oxoproline [cytosol]. gamma-glutamylcyclotransferase, encoded by Ggct.
- atp c10h12n5o13p3 + 2 h2o + 5-oxoproline -> H+ + l-glutamate(1-) + phosphate + adp c10h12n5o10p2 in the cytosol. 5-Oxoproline amidohydrolase (ATP-hydrolysing) (ir), encoded by Oplah.
- h2o + reduced glutathione -> l-glutamate(1-) + cys gly c5h10n2o3s in the cytosol. gamma-glutamyltranspeptidase Glutathione metabolism EC:3.4.11.4, encoded by (Ggt5 or Ggt1 or Ggt1 or Ggt7 or Ggt6) or ((Ggt5 or Ggt1 or Ggt1 or Ggt7 or Ggt6) and Ggt1).